One subsystem of Path2Models BMID000000140772, a genome-scale metabolic model of Salmonella newport (strain SL254): 31 reactions and 62 genes.
The model assigns no subsystems; reactions are grouped by the KEGG pathway of their KEGG reaction, so a group may be only a fragment of its pathway. Arrows are two-way because the pipeline did not curate directions.

- D-fructofuranose 1,6-bisphosphate(4-) <=> D-glyceraldehyde 3-phosphate + glycerone phosphate in the intracellular. D-fructose-1,6-bisphosphate D-glyceraldehyde-3-phosphate-lyase (glycerone-phosphate-forming) (EC 4.1.2.13), encoded by SNSL254_A3308 or MetaCyc_GH9O_692_MONOMER or MetaCyc_GH9O_880_MONOMER or MetaCyc_GH9O_3619_MONOMER or MetaCyc_GH9O_3816_MONOMER or MetaCyc_GH9O_4688_MONOMER or MetaCyc_GH9O_4971_MONOMER or MetaCyc_GH9O_5042_MONOMER.
- pyruvate + D-glyceraldehyde 3-phosphate <=> 2-dehydro-3-deoxy-6-phosphonato-D-gluconate(3-) in the intracellular. 2-dehydro-3-deoxy-D-gluconate-6-phosphate D-glyceraldehyde-3-phosphate-lyase (EC 4.1.2.-, 4.1.2.14), encoded by SNSL254_A2043 or MetaCyc_GH9O_1283_MONOMER.
- H2O + 2-dehydro-3-deoxy-6-phosphonato-D-gluconate(3-) <=> 6-phosphonatooxy-D-gluconate in the intracellular. 6-Phospho-D-gluconate hydro-lyase(2-dehydro-3-deoxy-6-phospho-D-gluconate-forming) (EC 4.2.1.12), encoded by SNSL254_A2044 or MetaCyc_GH9O_1282_MONOMER.
- CO(2) + D-ribulose 5-phosphate(2-) + NADPH <=> 6-phosphonatooxy-D-gluconate + NADP(+) in the intracellular. 6-phospho-D-gluconate:NADP+ 2-oxidoreductase (decarboxylating) (EC 1.1.1.-, 1.1.1.44), encoded by SNSL254_A2260 or MetaCyc_GH9O_949_MONOMER.
- H2O + 6-O-phosphono-D-glucono-1,5-lactone <=> H(+) + 6-phosphonatooxy-D-gluconate in the intracellular. 6-Phospho-D-glucono-1,5-lactone lactonohydrolase (EC 3.1.1.31), encoded by SNSL254_A0849 or MetaCyc_GH9O_2732_MONOMER.
- H(+) + 6-phosphonatooxy-D-gluconate + ADP <=> ATP + D-gluconate in the intracellular. ATP:D-Gluconate 6-phosphotransferase (EC 2.7.1.12), encoded by SNSL254_A3809 or SNSL254_A4833 or MetaCyc_GH9O_4387_MONOMER or MetaCyc_GH9O_5632_MONOMER.
- H(+) + 2-dehydro-D-gluconate + NADPH <=> D-gluconate + NADP(+) in the intracellular. D-gluconate:NADP+ 2-oxidoreductase (EC 1.1.1.215), encoded by SNSL254_A3925 or MetaCyc_GH9O_4520_MONOMER.
- H(+) + D-gluconate + FAD <=> H(+) + FADH2 + 2-dehydro-D-gluconate in the intracellular. D-Gluconate:(acceptor) 2-oxidoreductase (EC 1.1.99.3), encoded by SNSL254_A3925.
- H2O + D-glucono-1,5-lactone <=> H(+) + D-gluconate in the intracellular. D-Glucono-1,5-lactone lactonohydrolase (EC 3.1.1.17), no gene assigned.
- H(+) + 6-O-phosphono-D-glucono-1,5-lactone + NADPH <=> NADP(+) + beta-D-glucose 6-phosphate(2-) in the intracellular. D-glucose-6-phosphate:NADP+ 1-oxidoreductase (EC 1.1.1.49), encoded by SNSL254_A2045 or MetaCyc_GH9O_1280_MONOMER.
- alpha-D-glucose 6-phosphate(2-) <=> beta-D-glucose 6-phosphate(2-) in the intracellular. alpha-D-Glucose 6-phosphate ketol-isomerase (EC 5.1.3.15, 5.3.1.9), encoded by SNSL254_A4563 or SNSL254_A1400.
- H(+) + D-glucono-1,5-lactone + NADPH <=> beta-D-glucose + NADP(+) in the intracellular. beta-D-Glucose:NADP+ 1-oxoreductase (EC 1.1.1.119, 1.1.1.47), encoded by MetaCyc_GH9O_207_MONOMER.
- H(+) + 2-dehydro-3-deoxy-6-phosphonato-D-gluconate(3-) + ADP <=> ATP + 2-dehydro-3-deoxy-D-gluconate in the intracellular. ATP:2-dehydro-3-deoxy-D-gluconate 6-phosphotransferase (EC 2.7.1.45), encoded by MetaCyc_GH9O_4476_MONOMER.
- D-glyceraldehyde 3-phosphate + acetaldehyde <=> 2-deoxy-D-ribofuranose 5-phosphate(2-) in the intracellular. 2-deoxy-D-ribose-5-phosphate acetaldehyde-lyase (D-glyceraldehyde-3-phosphate-forming) (EC 4.1.2.4), encoded by SNSL254_A4923 or MetaCyc_GH9O_5736_MONOMER.
- H(+) + 2-deoxy-D-ribofuranose 5-phosphate(2-) + ADP <=> ATP + Deoxyribose in the intracellular. R02750 (EC 2.7.1.15), encoded by SNSL254_A4074 or SNSL254_A4168.
- 2-deoxy-alpha-D-ribose 1-phosphate(2-) <=> 2-deoxy-D-ribofuranose 5-phosphate(2-) in the intracellular. 2-deoxy-D-ribose 1-phosphate 1,5-phosphomutase (EC 5.4.2.7), encoded by SNSL254_A4925 or MetaCyc_GH9O_5738_MONOMER.
- sedoheptulose 7-phosphate(2-) + D-glyceraldehyde 3-phosphate <=> D-xylulose 5-phosphate(2-) + D-ribose 5-phosphate in the intracellular. Sedoheptulose-7-phosphate:D-glyceraldehyde-3-phosphate glycolaldehyde transferase (EC 2.2.1.1), encoded by SNSL254_A2526 or SNSL254_A2527 or SNSL254_A2667 or SNSL254_A3322 or MetaCyc_GH9O_476_MONOMER or MetaCyc_GH9O_3825_MONOMER.
- H(+) + AMP + 5-phosphoribosyl diphosphate <=> ATP + D-ribose 5-phosphate in the intracellular. ATP:D-ribose-5-phosphate diphosphotransferase (EC 2.7.6.1), encoded by SNSL254_A1913 or MetaCyc_GH9O_1444_MONOMER.
- alpha-D-ribose 1-phosphate(2-) <=> D-ribose 5-phosphate in the intracellular. D-Ribose 1,5-phosphomutase (EC 5.4.2.2, 5.4.2.7), encoded by SNSL254_A4925 or SNSL254_A0758 or MetaCyc_GH9O_5738_MONOMER.
- H(+) + ADP + D-ribose 5-phosphate <=> ATP + beta-D-ribose in the intracellular. ATP:D-ribose 5-phosphotransferase (EC 2.7.1.15), encoded by SNSL254_A4074 or SNSL254_A4168.
- D-ribulose 5-phosphate(2-) <=> D-ribose 5-phosphate in the intracellular. D-ribose-5-phosphate aldose-ketose-isomerase (EC 5.3.1.20, 5.3.1.6), encoded by MetaCyc_GH9O_3808_MONOMER.
- D-xylulose 5-phosphate(2-) <=> D-ribulose 5-phosphate(2-) in the intracellular. D-Ribulose-5-phosphate 3-epimerase (EC 5.1.3.1), encoded by SNSL254_A3755 or SNSL254_A4409 or MetaCyc_GH9O_4323_MONOMER.
- D-xylulose 5-phosphate(2-) + D-erythrose 4-phosphate(2-) <=> D-glyceraldehyde 3-phosphate + beta-D-fructofuranose 6-phosphate(2-) in the intracellular. D-Fructose 6-phosphate:D-glyceraldehyde-3-phosphate glycolaldehyde transferase (EC 2.2.1.1), encoded by SNSL254_A2526 or SNSL254_A2527 or SNSL254_A2667 or SNSL254_A3322 or MetaCyc_GH9O_476_MONOMER or MetaCyc_GH9O_3825_MONOMER.
- D-erythrose 4-phosphate(2-) + beta-D-fructofuranose 6-phosphate(2-) <=> sedoheptulose 7-phosphate(2-) + D-glyceraldehyde 3-phosphate in the intracellular. sedoheptulose-7-phosphate:D-glyceraldehyde-3-phosphate glyceronetransferase (EC 2.2.1.2), encoded by SNSL254_A0007 or SNSL254_A2666 or MetaCyc_GH9O_7_MONOMER or MetaCyc_GH9O_477_MONOMER.
- H(+) + D-fructofuranose 1,6-bisphosphate(4-) + ADP <=> ATP + beta-D-fructofuranose 6-phosphate(2-) in the intracellular. ATP:D-fructose-6-phosphate 1-phosphotransferase (EC 2.7.1.11), encoded by SNSL254_A1440 or SNSL254_A4391 or SNSL254_A4414 or SNSL254_A4780 or MetaCyc_GH9O_2011_MONOMER or MetaCyc_GH9O_5024_MONOMER.
- H2O + D-fructofuranose 1,6-bisphosphate(4-) <=> beta-D-fructofuranose 6-phosphate(2-) + phosphate in the intracellular. D-Fructose-1,6-bisphosphate 1-phosphohydrolase (EC 3.1.3.11), encoded by SNSL254_A4414 or SNSL254_A4780 or SNSL254_A1440 or SNSL254_A4391 or MetaCyc_GH9O_5050_MONOMER or MetaCyc_GH9O_5545_MONOMER.
- beta-D-fructofuranose 6-phosphate(2-) <=> alpha-D-glucose 6-phosphate(2-) in the intracellular. alpha-D-Glucose 6-phosphate ketol-isomerase (EC 5.3.1.9), encoded by SNSL254_A4563 or MetaCyc_GH9O_5189_MONOMER.
- H(+) + AMP + D-fructofuranose 1,6-bisphosphate(4-) <=> ADP + beta-D-fructofuranose 6-phosphate(2-) in the intracellular. ADP:D-fructose-6-phosphate 1-phosphotransferase (EC 2.7.1.146), encoded by SNSL254_A1440 or SNSL254_A4391 or SNSL254_A4414 or SNSL254_A4780.
- D-glucono-1,5-lactone + Ubiquinol <=> D-glucopyranose + Ubiquinone in the intracellular. D-glucose:ubiquinone oxidoreductase (EC 1.1.5.2), encoded by SNSL254_A0185.
- AH2 + D-glucono-1,5-lactone <=> D-glucopyranose + an oxidized electron acceptor in the intracellular. D-glucose:acceptor 1-oxidoreductase (EC 1.1.99.10, 1.1.99.35), encoded by SNSL254_A0185 or MetaCyc_GH9O_207_MONOMER.
- H(+) + 2-phospho-D-glycerate + ADP <=> D-glycerate + ATP in the intracellular. ATP:(R)-glycerate 2-phosphotransferase (EC 2.7.1.165, 2.7.1.31), encoded by MetaCyc_GH9O_4043_MONOMER.

Subsystem: Pentose phosphate pathway